Putative in Escherichia coli str. K-12 substr. MG1655
Subsystem of testModelManipulation (opencobra/cobratoolbox), a genome-scale metabolic model of Escherichia coli str. K-12 substr. MG1655. It holds 3 reactions and 5 genes.

1. N-acetyl-D-mannosamine kinase, EC 2.7.1.60
   N-Acetyl-D-mannosamine + ATP C10H12N5O13P3 => N-Acetyl-D-mannosamine 6-phosphate + ADP C10H12N5O10P2 + H+  (cytosol)
   Genes: nanK [b3222]

2. AMANAPE
   N-Acetyl-D-mannosamine 6-phosphate => N-Acetyl-D-glucosamine 6-phosphate  (cytosol)
   Genes: nanE [b3223]

3. CBMK
   ATP C10H12N5O13P3 + CO2 + Ammonium => ADP C10H12N5O10P2 + Carbamoyl phosphate + 2 H+  (cytosol)
   Genes: ybcF [b0521] or yqeA [b2874] or yahI [b0323]

Genes: nanE, nanK, ybcF, yqeA, yahI